One subsystem of Citrobacter_youngae_Metacyc (JunGeng/Microbiota-D3), a genome-scale metabolic model of Citrobacter youngae: 3 reactions and 4 genes.

- GDP + Red-Thioredoxin → dGDP + Ox-Thioredoxin + H2O in the system. GDP reductase (EC 1.17.4.1), encoded by nrdB [WP_003834668.1].
- ATP + dGDP → ADP + dGTP in the system. dGDP kinase (EC 2.7.4.6), encoded by adk [WP_003021773.1] or ndk [WP_003037710.1].
- GDP + Reduced-NrdH-Proteins → dGDP + Oxidized-NrdH-Proteins + H2O in the system. 2'-deoxyguanosine 5'-diphosphate:oxidized NrdH glutaredoxin-like protein oxidoreductase;GDP reductase (EC 1.17.4.1), encoded by WP_124020813.1.

Genes: adk, ndk, nrdB, WP_124020813.1

Subsystem: guanosine deoxyribonucleotides de novo biosynthesis II